# Taurine and hypotaurine metabolism - Bifidobacterium longum subsp. infantis ATCC 15697 (JGI)
KEGG pathway bln00430
Organism: Bifidobacterium longum subsp. infantis ATCC 15697 (JGI) (Prokaryotes > Bacteria > Actinomycetota > Bifidobacterium)
Projected from a reference pathway through KEGG orthologs, so not all of it need apply to this organism.
Class: Metabolism > Metabolism of other amino acids

## Phosphate acetyltransferase-acetate kinase pathway, acetyl-CoA => acetate (module M00579, complete in this genome)
Step 1: Acetyl-CoA <=> Acetyl phosphate. Acetyl-CoA + Orthophosphate <=> CoA + Acetyl phosphate (R00230, EC 2.3.1.8). Catalysed by phosphate acetyltransferase: Blon_1730.
Step 2: Acetyl phosphate <=> Acetate. ATP + Acetate <=> ADP + Acetyl phosphate (R00315, EC 2.7.2.1). Catalysed by acetate kinase: Blon_1731.

## Modules complete in this genome
  Phosphate acetyltransferase-acetate kinase pathway, acetyl-CoA => acetate (M00579)
